One subsystem of AGORA2 Clostridium perfringens B str ATCC 3626, a genome-scale metabolic model of Clostridium perfringens B str ATCC 3626, version 2.01: 174 reactions and 61 genes (part 2 of 2).

- CDP-1,2-diisotetradecanoylglycerol (12-methyl-tridecanoyl, iso-C14) + L-serine -> CMP + proton + Phosphatidylserine (12-methyl-tridecanoyl, iso-C14) in the cytosol. isotetradecanoyl-CDPdiacylglycerol-serine O-phosphatidyltransferase (EC 2.7.8.8), encoded by pssA or AC1_RS16540.
- Glycerol 3-phosphate + proton + fa3coa,Iso-C15:0 CoA Isopentadecanoyl-CoA -> 1-isopentadecanoyl-sn-glycerol 3-phosphate (13-methyl-tetradecanoyl, iso-C15) + Coenzyme A in the cytosol. isopentadecanoyl-glycerol-3-phosphate O-acyltransferase (EC 2.3.1.15), encoded by unknown gene and AC1_RS10150.
- 1-isopentadecanoyl-sn-glycerol 3-phosphate (13-methyl-tetradecanoyl, iso-C15) + fa3coa,Iso-C15:0 CoA Isopentadecanoyl-CoA -> Coenzyme A + proton + 1,2-diisopentadecanoyl-sn-glycerol 3-phosphate (13-methyl-tetradecanoyl, iso-C15) in the cytosol. isopentadecanoyl-1-acylglycerol-3-phosphate O-acyltransferase (EC 2.3.1.51), encoded by AC1_RS06820.
- CTP + proton + 1,2-diisopentadecanoyl-sn-glycerol 3-phosphate (13-methyl-tetradecanoyl, iso-C15) -> CDP-1,2-diisopentadecanoylglycerol (13-methyl-tetradecanoyl, iso-C15) + Diphosphate in the cytosol. isopentadecanoyl-phosphatidate cytidylyltransferase (EC 2.7.7.41), encoded by I6G60_RS06865 or AC1_RS13740.
- CDP-1,2-diisopentadecanoylglycerol (13-methyl-tetradecanoyl, iso-C15) + Glycerol 3-phosphate -> CMP + proton + Phosphatidylglycerophosphate (13-methyltetradecanoyl, iso-C15) in the cytosol. isopentadecanoyl-CDPdiacylglycerolsn-glycerol-3-phosphate 3-phosphatidyltransferase (EC 2.7.8.5), encoded by AC1_RS13845 or AC1_RS08390 or WP_003459792.1.
- CDP-1,2-diisopentadecanoylglycerol (13-methyl-tetradecanoyl, iso-C15) + L-serine -> CMP + proton + Phosphatidylserine (13-methyl-tetradecanoyl, iso-C15) in the cytosol. isopentadecanoyl-CDPdiacylglycerol-serine O-phosphatidyltransferase (EC 2.7.8.8), encoded by pssA or AC1_RS16540.
- Glycerol 3-phosphate + proton + fa6coa,Iso-C16:0 CoA Isohexadecanoyl-CoA -> 1-isohexadecanoyl-sn-glycerol 3-phosphate (14-methyl-pentadecanoyl, iso-C16) + Coenzyme A in the cytosol. isohexadecanoyl-glycerol-3-phosphate O-acyltransferase (EC 2.3.1.15), encoded by unknown gene and AC1_RS10150.
- 1-isohexadecanoyl-sn-glycerol 3-phosphate (14-methyl-pentadecanoyl, iso-C16) + fa6coa,Iso-C16:0 CoA Isohexadecanoyl-CoA -> Coenzyme A + proton + 1,2-diisohexadecanoyl-sn-glycerol 3-phosphate (14-methyl-pentadecanoyl, iso-C16) in the cytosol. isohexadecanoyl-1-acylglycerol-3-phosphate O-acyltransferase (EC 2.3.1.51), encoded by AC1_RS06820.
- CTP + proton + 1,2-diisohexadecanoyl-sn-glycerol 3-phosphate (14-methyl-pentadecanoyl, iso-C16) -> CDP-1,2-diisohexadecanoylglycerol (14-methyl-pentadecanoyl, iso-C16) + Diphosphate in the cytosol. isohexadecanoyl-phosphatidate cytidylyltransferase (EC 2.7.7.41), encoded by I6G60_RS06865 or AC1_RS13740.
- CDP-1,2-diisohexadecanoylglycerol (14-methyl-pentadecanoyl, iso-C16) + Glycerol 3-phosphate -> CMP + proton + Phosphatidylglycerophosphate (14-methylpentadecanoyl, iso-C16) in the cytosol. isohexadecanoyl-CDPdiacylglycerolsn-glycerol-3-phosphate 3-phosphatidyltransferase (EC 2.7.8.5), encoded by AC1_RS13845 or WP_003459792.1 or AC1_RS08390.
- CDP-1,2-diisohexadecanoylglycerol (14-methyl-pentadecanoyl, iso-C16) + L-serine -> CMP + proton + Phosphatidylserine (14-methyl-pentadecanoyl, iso-C16) in the cytosol. isohexadecanoyl-CDPdiacylglycerol-serine O-phosphatidyltransferase (EC 2.7.8.8), encoded by pssA or AC1_RS16540.
- Glycerol 3-phosphate + fa11coa, Iso-C17:0 CoA Isoheptadecanoyl-CoA -> 1-isoheptadecanoyl-sn-glycerol 3-phosphate (15-methyl-hexadecanoyl, iso-C17) + Coenzyme A in the cytosol. isoheptadecanoyl-glycerol-3-phosphate O-acyltransferase (EC 2.3.1.15), encoded by AC1_RS10150 and unknown gene.
- 1-isoheptadecanoyl-sn-glycerol 3-phosphate (15-methyl-hexadecanoyl, iso-C17) + fa11coa, Iso-C17:0 CoA Isoheptadecanoyl-CoA -> Coenzyme A + 1,2-diisoheptadecanoyl-sn-glycerol 3-phosphate (15-methyl-hexadecanoyl, iso-C17) in the cytosol. isoheptadecanoyl-1-acylglycerol-3-phosphate O-acyltransferase (EC 2.3.1.51), encoded by AC1_RS06820.
- CTP + proton + 1,2-diisoheptadecanoyl-sn-glycerol 3-phosphate (15-methyl-hexadecanoyl, iso-C17) -> CDP-1,2-diisoheptadecanoylglycerol (15-methyl-hexadecanoyl, iso-C17) + Diphosphate in the cytosol. isoheptadecanoyl-phosphatidate cytidylyltransferase (EC 2.7.7.41), encoded by AC1_RS13740 or I6G60_RS06865.
- CDP-1,2-diisoheptadecanoylglycerol (15-methyl-hexadecanoyl, iso-C17) + Glycerol 3-phosphate -> CMP + proton + Phosphatidylglycerophosphate (15-methyl-hexadecanoyl, iso-C17) in the cytosol. isoheptadecanoyl-CDPdiacylglycerolsn-glycerol-3-phosphate 3-phosphatidyltransferase (EC 2.7.8.5), encoded by AC1_RS13845 or AC1_RS08390 or WP_003459792.1.
- Water + Phosphatidylglycerophosphate (15-methyl-hexadecanoyl, iso-C17) -> Phosphatidylglycerol (15-methyl-hexadecanoyl, iso-C17) + hydrogenphosphate in the cytosol. isoheptadecanoyl-Phosphatidylglycerophosphate phosphohydrolase (EC 3.1.3.27), no gene assigned.
- CDP-1,2-diisoheptadecanoylglycerol (15-methyl-hexadecanoyl, iso-C17) + L-serine -> CMP + proton + Phosphatidylserine (15-methyl-hexadecanoyl, iso-C17) in the cytosol. isoheptadecanoyl-CDPdiacylglycerol-serine O-phosphatidyltransferase (EC 2.7.8.8), encoded by pssA or AC1_RS16540.
- proton + Phosphatidylserine (15-methyl-hexadecanoyl, iso-C17) -> Carbon dioxide + Phosphatidylethanolamine (15-methyl-hexadecanoyl, iso-C17) in the cytosol. isoheptadecanoyl-phosphatidylserine decarboxylase (EC 4.1.1.65), no gene assigned.
- CTP + Glycerol 3-phosphate + proton -> CDPglycerol + Diphosphate in the cytosol. glycerol-3-phosphate cytidylyltransferase (EC 2.7.7.39), no gene assigned.
- Glycerol 3-phosphate + Nicotinamide adenine dinucleotide phosphate -> Dihydroxyacetone phosphate + proton + Nicotinamide adenine dinucleotide phosphate - reduced in the cytosol. glycerol-3-phosphate dehydrogenase (NADP) (EC 1.1.1.94), encoded by AC1_RS09985 or AC1_RS09985.
- Glycerol 3-phosphate + Ubiquinone-8 -> Dihydroxyacetone phosphate + Ubiquinol-8 in the cytosol. glycerol-3-phosphate dehydrogenase (ubiquinone-8) (EC 1.1.99.5), encoded by AC1_RS02225 or AC1_RS09230 or AC1_RS05765.
- Flavin adenine dinucleotide oxidized + Glycerol 3-phosphate -> Dihydroxyacetone phosphate + Flavin adenine dinucleotide reduced in the cytosol. glycerol 3 phosphate dehydrogenase FAD irreversible, encoded by AC1_RS05765 or AC1_RS02225 or AC1_RS09230.
- Glycerophosphodiester + Water <-> Glycerol 3-phosphate + proton + alcohol in the cytosol. Glycerophosphodiester glycerophosphohydrolase, encoded by I6G60_RS05965.
- CDP-1,2-dioctadecanoylglycerol + L-serine -> CMP + proton + phosphatidylserine (dioctadecanoyl, n-C18:0) in the cytosol. Phosphatidylserine syntase (n-C18:0) (EC 2.7.8.8), encoded by AC1_RS16540 or pssA.
- proton + phosphatidylserine (dioctadecanoyl, n-C18:0) -> Carbon dioxide + phosphatidylethanolamine (dioctadecanoyl, n-C18:0) in the cytosol. Phosphatidylserine decarboxylase (n-C18:0) (EC 4.1.1.65), no gene assigned.
- Acetyl-CoA + Water + 2,3,4,5-Tetrahydrodipicolinate <-> N Acetyl L 2 amino 6 oxopimelate + Coenzyme A in the cytosol. apolipoprotein N acyl transferase (EC 2.3.1.-), encoded by dapD or AC1_RS00100.
- CTP + D-Fructose 6-phosphate <-> CDP + D-Fructose 1,6-bisphosphate + proton in the cytosol. CTP:D-fructose-6-phosphate 1-phosphotransferase, encoded by AC1_RS09570 or I6G60_RS01285.
- 1,2-Diacyl-sn-glycerol (didodecanoyl, n-C12:0) + ATP -> ADP + proton + 1,2-didodecanoyl-sn-glycerol 3-phosphate in the cytosol. diacylglycerol kinase (n-C12:0) (EC 2.7.1.107), encoded by AC1_RS00635 or I6G60_RS05250 or WP_042266343.1.
- 1,2-Diacyl-sn-glycerol (ditetradecanoyl, n-C14:0) + ATP -> ADP + proton + 1,2-ditetradecanoyl-sn-glycerol 3-phosphate in the cytosol. diacylglycerol kinase (n-C14:0) (EC 2.7.1.107), encoded by WP_042266343.1 or I6G60_RS05250 or AC1_RS00635.
- 1,2-Diacyl-sn-glycerol (ditetradec-7-enoyl, n-C14:1) + ATP -> ADP + proton + 1,2-ditetradec-7-enoyl-sn-glycerol 3-phosphate in the cytosol. diacylglycerol kinase (n-C14:1) (EC 2.7.1.107), encoded by WP_042266343.1 or AC1_RS00635 or I6G60_RS05250.
- 1,2-Diacyl-sn-glycerol (dihexadecanoyl, n-C16:0) + ATP -> ADP + proton + 1,2-dihexadecanoyl-sn-glycerol 3-phosphate in the cytosol. diacylglycerol kinase (n-C16:0) (EC 2.7.1.107), encoded by I6G60_RS05250 or AC1_RS00635 or WP_042266343.1.
- 1,2-Diacyl-sn-glycerol (dihexadec-9-enoyl, n-C16:1) + ATP -> ADP + proton + 1,2-dihexadec-9-enoyl-sn-glycerol 3-phosphate in the cytosol. diacylglycerol kinase (n-C16:1) (EC 2.7.1.107), encoded by I6G60_RS05250 or AC1_RS00635 or WP_042266343.1.
- 1,2-Diacyl-sn-glycerol (dioctadecanoyl, n-C18:0) + ATP -> ADP + proton + 1,2-dioctadecanoyl-sn-glycerol 3-phosphate in the cytosol. diacylglycerol kinase (n-C18:0) (EC 2.7.1.107), encoded by AC1_RS00635 or I6G60_RS05250 or WP_042266343.1.
- 1,2-Diacyl-sn-glycerol (dioctadec-11-enoyl, n-C18:1) + ATP -> ADP + proton + 1,2-dioctadec-11-enoyl-sn-glycerol 3-phosphate in the cytosol. diacylglycerol kinase (n-C18:1) (EC 2.7.1.107), encoded by I6G60_RS05250 or AC1_RS00635 or WP_042266343.1.
- (2-Aminoethyl)phosphonate + CTP + proton -> CMP-2-aminoethylphosphonate + Diphosphate in the cytosol. Ethanolamine-Phosphate Cytidylyltransferase (EC 2.7.7.14), encoded by AC1_RS01165.
- Glycerol 1,2-cyclic phosphate + Water <-> DL-Glyceryl 1-phosphate in the cytosol. Glycerol 1,2-cyclic phosphate 2-glycerophosphohydrolase, encoded by I6G60_RS05965.
- sn-Glycero-3-phosphocholine + Water -> Choline + Glycerol 3-phosphate + proton in the cytosol. Glycerophosphodiester Phosphodiesterase (Glycerophosphocholine) (EC 3.1.4.2, 3.1.4.46), encoded by (AC1_RS15000 or AC1_RS02170) or I6G60_RS05965.
- Choline + Nicotinamide adenine dinucleotide phosphate <-> betaine aldehyde + proton + Nicotinamide adenine dinucleotide phosphate - reduced in the cytosol. Choline dehydrogenase (NADP), encoded by I6G60_RS11990 or yiaY or WP_003474541.1 or AC1_RS01850 or I6G60_RS01060 or AC1_RS05665.
- 1,2-Dianteisoheptadecanoyl-sn-glycerol + ATP -> ADP + proton + 1,2-dianteisoheptadecanoyl-sn-glycerol 3-phosphate (14-methyl-hexadecanoyl, anteiso-C17) in the cytosol. anteisoheptadecanoyl-Diacylglycerol kinase (EC 2.7.1.107), encoded by WP_042266343.1 or AC1_RS00635 or I6G60_RS05250.
- 1,2-Dianteisopentadecanoyl-sn-glycerol + ATP -> ADP + proton + 1,2-dianteisopentadecanoyl-sn-glycerol 3-phosphate (12-methyl-tetradecanoyl, anteiso-C15) in the cytosol. anteisopentadecanoyl-Diacylglycerol kinase (EC 2.7.1.107), encoded by I6G60_RS05250 or AC1_RS00635 or WP_042266343.1.
- 1,2-Diisoheptadecanoyl-sn-glycerol + ATP -> ADP + proton + 1,2-diisoheptadecanoyl-sn-glycerol 3-phosphate (15-methyl-hexadecanoyl, iso-C17) in the cytosol. isoheptadecanoyl-Diacylglycerol kinase (EC 2.7.1.107), encoded by WP_042266343.1 or AC1_RS00635 or I6G60_RS05250.
- 1,2-Diisohexadecanoyl-sn-glycerol + ATP -> ADP + proton + 1,2-diisohexadecanoyl-sn-glycerol 3-phosphate (14-methyl-pentadecanoyl, iso-C16) in the cytosol. isohexadecanoyl-Diacylglycerol kinase (EC 2.7.1.107), encoded by WP_042266343.1 or AC1_RS00635 or I6G60_RS05250.
- 1,2-Diisopentadecanoyl-sn-glycerol + ATP -> ADP + proton + 1,2-diisopentadecanoyl-sn-glycerol 3-phosphate (13-methyl-tetradecanoyl, iso-C15) in the cytosol. isopentadecanoyl-Diacylglycerol kinase (EC 2.7.1.107), encoded by AC1_RS00635 or I6G60_RS05250 or WP_042266343.1.
- 1,2-Diisotetradecanoyl-sn-glycerol + ATP -> ADP + proton + 1,2-diisotetradecanoyl-sn-glycerol 3-phosphate (12-methyl-tridecanoyl, iso-C14) in the cytosol. isotetradecanoyl-Diacylglycerol kinase (EC 2.7.1.107), encoded by WP_042266343.1 or AC1_RS00635 or I6G60_RS05250.
- 2-Acyl-Sn-Glycero-3-Phosphocholine <-> lysophosphatidylcholine in the cytosol. Lysolecithin 2,3-acylmutase, encoded by AC1_RS08660 or WP_003457908.1.
- 1-Acyl-sn-glycero-3-phosphoethanolamine (n-C12:0) + Water -> laurate + sn-Glycero-3-phosphoethanolamine + proton in the cytosol. Lysophospholipase L1 (2-acylglycerophosphoethanolamine, n-C12:0) (EC 3.1.1.5), encoded by (AC1_RS00490 or WP_003456141.1) or AC1_RS04595.
- sn-Glycero-3-phosphoethanolamine + Water -> Ethanolamine + Glycerol 3-phosphate + proton in the cytosol. Glycerophosphodiester phosphodiesterase (Glycerophosphoethanolamine) (EC 3.1.4.46), encoded by (AC1_RS15000 or AC1_RS02170) or I6G60_RS05965.
- 1-Acyl-sn-glycero-3-phosphoethanolamine (n-C14:0) + Water -> sn-Glycero-3-phosphoethanolamine + proton + tetradecanoate (n-C14:0) in the cytosol. Lysophospholipase L1 (2-acylglycerophosphoethanolamine, n-C14:0) (EC 3.1.1.5), encoded by (AC1_RS00490 or WP_003456141.1) or AC1_RS04595.
- 1-Acyl-sn-glycero-3-phosphoethanolamine (n-C14:1) + Water -> sn-Glycero-3-phosphoethanolamine + proton + tetradecenoate (n-C14:1) in the cytosol. Lysophospholipase L1 (2-acylglycerophosphoethanolamine, n-C14:1) (EC 3.1.1.5), encoded by (AC1_RS00490 or WP_003456141.1) or AC1_RS04595.
- 1-Acyl-sn-glycero-3-phosphoethanolamine (n-C16:0) + Water -> sn-Glycero-3-phosphoethanolamine + proton + Hexadecanoate (n-C16:0) in the cytosol. Lysophospholipase L1 (2-acylglycerophosphoethanolamine, n-C16:0) (EC 3.1.1.5), encoded by (WP_003456141.1 or AC1_RS00490) or AC1_RS04595.
- 1-Acyl-sn-glycero-3-phosphoethanolamine (n-C16:1) + Water -> sn-Glycero-3-phosphoethanolamine + proton + Hexadecenoate (n-C16:1) in the cytosol. Lysophospholipase L1 (2-acylglycerophosphoethanolamine, n-C16:1) (EC 3.1.1.5), encoded by (WP_003456141.1 or AC1_RS00490) or AC1_RS04595.
- 1-Acyl-sn-glycero-3-phosphoethanolamine (n-C18:0) + Water -> sn-Glycero-3-phosphoethanolamine + proton + octadecanoate (n-C18:0) in the cytosol. Lysophospholipase L1 (2-acylglycerophosphoethanolamine, n-C18:0) (EC 3.1.1.5), encoded by (WP_003456141.1 or AC1_RS00490) or AC1_RS04595.
- 1-Acyl-sn-glycero-3-phosphoethanolamine (n-C18:1) + Water -> sn-Glycero-3-phosphoethanolamine + proton + octadecenoate (n-C18:1) in the cytosol. Lysophospholipase L1 (2-acylglycerophosphoethanolamine, n-C18:1) (EC 3.1.1.5), encoded by (AC1_RS00490 or WP_003456141.1) or AC1_RS04595.
- 1-Acyl-sn-glycero-3-phosphoglycerol (n-C12:0) + Water -> laurate + Glycerophosphoglycerol + proton in the cytosol. Lysophospholipase L1 (2-acylglycerophosphoglycerol, n-C12:0) (EC 3.1.1.5), encoded by (WP_003456141.1 or AC1_RS00490) or AC1_RS04595.
- Glycerophosphoglycerol + Water -> Glycerol 3-phosphate + Glycerol + proton in the cytosol. Glycerophosphodiester phosphodiesterase (Glycerophosphoglycerol) (EC 3.1.4.46), encoded by AC1_RS15000 or AC1_RS02170.
- 1-Acyl-sn-glycero-3-phosphoglycerol (n-C14:0) + Water -> Glycerophosphoglycerol + proton + tetradecanoate (n-C14:0) in the cytosol. Lysophospholipase L1 (2-acylglycerophosphoglycerol, n-C14:0) (EC 3.1.1.5), encoded by (AC1_RS00490 or WP_003456141.1) or AC1_RS04595.
- 1-Acyl-sn-glycero-3-phosphoglycerol (n-C14:1) + Water -> Glycerophosphoglycerol + proton + tetradecenoate (n-C14:1) in the cytosol. Lysophospholipase L1 (2-acylglycerophosphoglycerol, n-C14:1) (EC 3.1.1.5), encoded by (WP_003456141.1 or AC1_RS00490) or AC1_RS04595.
- 1-Acyl-sn-glycero-3-phosphoglycerol (n-C16:0) + Water -> Glycerophosphoglycerol + proton + Hexadecanoate (n-C16:0) in the cytosol. Lysophospholipase L1 (2-acylglycerophosphoglycerol, n-C16:0) (EC 3.1.1.5), encoded by (WP_003456141.1 or AC1_RS00490) or AC1_RS04595.
- 1-Acyl-sn-glycero-3-phosphoglycerol (n-C16:1) + Water -> Glycerophosphoglycerol + proton + Hexadecenoate (n-C16:1) in the cytosol. Lysophospholipase L1 (2-acylglycerophosphoglycerol, n-C16:1) (EC 3.1.1.5), encoded by (AC1_RS00490 or WP_003456141.1) or AC1_RS04595.
- 1-Acyl-sn-glycero-3-phosphoglycerol (n-C18:0) + Water -> Glycerophosphoglycerol + proton + octadecanoate (n-C18:0) in the cytosol. Lysophospholipase L1 (2-acylglycerophosphoglycerol, n-C18:0) (EC 3.1.1.5), encoded by (WP_003456141.1 or AC1_RS00490) or AC1_RS04595.
- 1-Acyl-sn-glycero-3-phosphoglycerol (n-C18:1) + Water -> Glycerophosphoglycerol + proton + octadecenoate (n-C18:1) in the cytosol. Lysophospholipase L1 (2-acylglycerophosphoglycerol, n-C18:1) (EC 3.1.1.5), encoded by (AC1_RS00490 or WP_003456141.1) or AC1_RS04595.
- 2-dodecanoyl-sn-glycerol 3-phosphate + Water -> laurate + Glycerol 3-phosphate + 2 proton in the cytosol. Lysophospholipase L2 (2-acylglycerophosphotidate, n-C12:0) (EC 3.1.1.5), encoded by (WP_003456141.1 or AC1_RS00490) or AC1_RS04595.
- 2-tetradecanoyl-sn-glycerol 3-phosphate + Water -> Glycerol 3-phosphate + 2 proton + tetradecanoate (n-C14:0) in the cytosol. Lysophospholipase L2 (2-acylglycerophosphotidate, n-C14:0) (EC 3.1.1.5), encoded by (AC1_RS00490 or WP_003456141.1) or AC1_RS04595.
- 2-tetradec-7-enoyl-sn-glycerol 3-phosphate + Water -> Glycerol 3-phosphate + 2 proton + tetradecenoate (n-C14:1) in the cytosol. Lysophospholipase L2 (2-acylglycerophosphotidate, n-C14:1) (EC 3.1.1.5), encoded by (WP_003456141.1 or AC1_RS00490) or AC1_RS04595.
- 2-hexadecanoyl-sn-glycerol 3-phosphate + Water -> Glycerol 3-phosphate + 2 proton + Hexadecanoate (n-C16:0) in the cytosol. Lysophospholipase L2 (2-acylglycerophosphotidate, n-C16:0) (EC 3.1.1.5), encoded by (WP_003456141.1 or AC1_RS00490) or AC1_RS04595.
- 2-hexadec-9-enoyl-sn-glycerol 3-phosphate + Water -> Glycerol 3-phosphate + 2 proton + Hexadecenoate (n-C16:1) in the cytosol. Lysophospholipase L2 (2-acylglycerophosphotidate, n-C16:1) (EC 3.1.1.5), encoded by (AC1_RS00490 or WP_003456141.1) or AC1_RS04595.
- 2-octadecanoyl-sn-glycerol 3-phosphate + Water -> Glycerol 3-phosphate + 2 proton + octadecanoate (n-C18:0) in the cytosol. Lysophospholipase L2 (2-acylglycerophosphotidate, n-C18:0) (EC 3.1.1.5), encoded by (WP_003456141.1 or AC1_RS00490) or AC1_RS04595.
- 2-octadec-11-enoyl-sn-glycerol 3-phosphate + Water -> Glycerol 3-phosphate + 2 proton + octadecenoate (n-C18:1) in the cytosol. Lysophospholipase L2 (2-acylglycerophosphotidate, n-C18:1) (EC 3.1.1.5), encoded by (AC1_RS00490 or WP_003456141.1) or AC1_RS04595.
- 2-Acyl-sn-glycero-3-phosphoethanolamine (n-C12:0) + Water -> laurate + sn-Glycero-3-phosphoethanolamine + proton in the cytosol. Lysophospholipase L2 (2-acylglycerophosphoethanolamine, n-C12:0) (EC 3.1.1.5), encoded by (WP_003456141.1 or AC1_RS00490) or AC1_RS04595.
- 2-Acyl-sn-glycero-3-phosphoethanolamine (n-C14:0) + Water -> sn-Glycero-3-phosphoethanolamine + proton + tetradecanoate (n-C14:0) in the cytosol. Lysophospholipase L2 (2-acylglycerophosphoethanolamine, n-C14:0) (EC 3.1.1.5), encoded by (WP_003456141.1 or AC1_RS00490) or AC1_RS04595.
- 2-Acyl-sn-glycero-3-phosphoethanolamine (n-C14:1) + Water -> sn-Glycero-3-phosphoethanolamine + proton + tetradecenoate (n-C14:1) in the cytosol. Lysophospholipase L2 (2-acylglycerophosphoethanolamine, n-C14:1) (EC 3.1.1.5), encoded by (AC1_RS00490 or WP_003456141.1) or AC1_RS04595.
- 2-Acyl-sn-glycero-3-phosphoethanolamine (n-C16:0) + Water -> sn-Glycero-3-phosphoethanolamine + proton + Hexadecanoate (n-C16:0) in the cytosol. Lysophospholipase L2 (2-acylglycerophosphoethanolamine, n-C16:0) (EC 3.1.1.5), encoded by (WP_003456141.1 or AC1_RS00490) or AC1_RS04595.
- 2-Acyl-sn-glycero-3-phosphoethanolamine (n-C16:1) + Water -> sn-Glycero-3-phosphoethanolamine + proton + Hexadecenoate (n-C16:1) in the cytosol. Lysophospholipase L2 (2-acylglycerophosphoethanolamine, n-C16:1) (EC 3.1.1.5), encoded by (WP_003456141.1 or AC1_RS00490) or AC1_RS04595.
- 2-Acyl-sn-glycero-3-phosphoethanolamine (n-C18:0) + Water -> sn-Glycero-3-phosphoethanolamine + proton + octadecanoate (n-C18:0) in the cytosol. Lysophospholipase L2 (2-acylglycerophosphoethanolamine, n-C18:0) (EC 3.1.1.5), encoded by (AC1_RS00490 or WP_003456141.1) or AC1_RS04595.
- 2-Acyl-sn-glycero-3-phosphoethanolamine (n-C18:1) + Water -> sn-Glycero-3-phosphoethanolamine + proton + octadecenoate (n-C18:1) in the cytosol. Lysophospholipase L2 (2-acylglycerophosphoethanolamine, n-C18:1) (EC 3.1.1.5), encoded by (AC1_RS00490 or WP_003456141.1) or AC1_RS04595.
- 2-Acyl-sn-glycero-3-phosphoglycerol (n-C12:0) + Water -> laurate + Glycerophosphoglycerol + proton in the cytosol. Lysophospholipase L2 (2-acylglycerophosphoglycerol, n-C12:0) (EC 3.1.1.5), encoded by (AC1_RS00490 or WP_003456141.1) or AC1_RS04595.
- 2-Acyl-sn-glycero-3-phosphoglycerol (n-C14:0) + Water -> Glycerophosphoglycerol + proton + tetradecanoate (n-C14:0) in the cytosol. Lysophospholipase L2 (2-acylglycerophosphoglycerol, n-C14:0) (EC 3.1.1.5), encoded by (WP_003456141.1 or AC1_RS00490) or AC1_RS04595.
- 2-Acyl-sn-glycero-3-phosphoglycerol (n-C14:1) + Water -> Glycerophosphoglycerol + proton + tetradecenoate (n-C14:1) in the cytosol. Lysophospholipase L2 (2-acylglycerophosphoglycerol, n-C14:1) (EC 3.1.1.5), encoded by (WP_003456141.1 or AC1_RS00490) or AC1_RS04595.
- 2-Acyl-sn-glycero-3-phosphoglycerol (n-C16:0) + Water -> Glycerophosphoglycerol + proton + Hexadecanoate (n-C16:0) in the cytosol. Lysophospholipase L2 (2-acylglycerophosphoglycerol, n-C16:0) (EC 3.1.1.5), encoded by (AC1_RS00490 or WP_003456141.1) or AC1_RS04595.
- 2-Acyl-sn-glycero-3-phosphoglycerol (n-C16:1) + Water -> Glycerophosphoglycerol + proton + Hexadecenoate (n-C16:1) in the cytosol. Lysophospholipase L2 (2-acylglycerophosphoglycerol, n-C16:1) (EC 3.1.1.5), encoded by (WP_003456141.1 or AC1_RS00490) or AC1_RS04595.
- 2-Acyl-sn-glycero-3-phosphoglycerol (n-C18:0) + Water -> Glycerophosphoglycerol + proton + octadecanoate (n-C18:0) in the cytosol. Lysophospholipase L2 (2-acylglycerophosphoglycerol, n-C18:0) (EC 3.1.1.5), encoded by (AC1_RS00490 or WP_003456141.1) or AC1_RS04595.
- 2-Acyl-sn-glycero-3-phosphoglycerol (n-C18:1) + Water -> Glycerophosphoglycerol + proton + octadecenoate (n-C18:1) in the cytosol. Lysophospholipase L2 (2-acylglycerophosphoglycerol, n-C18:1) (EC 3.1.1.5), encoded by (WP_003456141.1 or AC1_RS00490) or AC1_RS04595.
- N-methylethanolaminium phosphate(1-) + CTP + proton <-> CDP-N-methylethanolamine + Diphosphate in the cytosol. CTP:N-methylethanolamine-phosphate cytidylyltransferase, encoded by ispD or AC1_RS12935.
- CTP + O-phosphonatoethanaminium(1-) + proton -> CDP-ethanolamine(1-) + Diphosphate in the cytosol. Phosphoethanolamine Cytidyltransferase (EC 2.7.7.14), encoded by AC1_RS01165.
- 1-alkyl 2-acylglycerol + CDP-ethanolamine(1-) + proton -> 1-alkyl 2-acylglycerol 3-phosphoethanolamine + CMP + Water in the cytosol. Alkyl Acylglycerol Phosphoethanolamine Transferase, encoded by mraY or AC1_RS10755.

Subsystem: Glycerophospholipid metabolism